149016.0 (lanl/friendlyNets): D-Glutamine and D-glutamate metabolism
Organism: Streptococcus urinalis
3 reactions and 3 genes.
The model file names no subsystems; reactions are grouped by the subsystem or pathway that their identifiers have in BiGG, VMH, KEGG or MetaCyc, so a group may be only a fragment of its pathway.

- UDP-MurNAc + ATP + L-Alanine -> UDP-N-acetylmuramoyl-L-alanine + ADP + Phosphate + H+ in the cytosol. UDP-N-acetylmuramate:L-alanine ligase (ADP-forming) (EC 6.3.2.8), encoded by VEF31213.1.
- D-Glutamate + ATP + UDP-N-acetylmuramoyl-L-alanine -> ADP + Phosphate + H+ + UDP-N-acetylmuramoyl-L-alanyl-D-glutamate in the cytosol. UDP-N-acetylmuramoyl-L-alanine:D-glutamate ligase(ADP-forming) (EC 6.3.2.9), encoded by VEF31453.1.
- L-Glutamate <-> D-Glutamate in the cytosol. glutamate racemase (EC 5.1.1.3), encoded by VEF31225.1.

Genes: VEF31213.1, VEF31453.1, VEF31225.1